One subsystem of The Consensus Genome-Scale Metabolic Model of Yeast (hongzhonglu/digital_cell_course), a genome-scale metabolic model of Saccharomyces cerevisiae S288C: 7 reactions and 8 genes.

1. phosphoacetylglucosamine mutase, EC 5.4.2.3
   N-acetyl-D-glucosamine 6-phosphate ⇌ N-acetyl-alpha-D-glucosamine 1-phosphate  (cytoplasm)
   Genes: PCM1
   Evidence: PMID 8174553

2. UDP-N-acetylglucosamine diphosphorylase, EC 2.7.7.23
   H+ + N-acetyl-alpha-D-glucosamine 1-phosphate + UTP ⇌ diphosphate + UDP-N-acetyl-alpha-D-glucosamine  (cytoplasm)
   Genes: QRI1
   Evidence: PMID 16408321

3. chitin synthase, EC 2.4.1.16
   UDP-N-acetyl-alpha-D-glucosamine → chitin + H+ + UDP  (cytoplasm)
   Genes: CHS3 or CHS2 or CHS1
   Evidence: PMID 16408321

4. phosphoglucosamine mutase, EC 5.4.2.3
   alpha-D-glucosamine 1-phosphate ⇌ alpha-D-glucosamine 6-phosphate  (cytoplasm)
   Genes: PCM1
   Evidence: PMID 8174553

5. glucosamine-6-phosphate deaminase
   alpha-D-glucosamine 6-phosphate + H2O → ammonium + D-fructose 6-phosphate  (cytoplasm)
   Evidence: PMID 369615

6. NADH:ferricytochrome-b5 oxidoreductase, EC 1.6.2.2
   NADH + 2 Ferricytochrome b5 ⇌ H+ + NAD + 2 Ferrocytochrome b5  (endoplasmic reticulum membrane)
   Genes: CBR1 or PGA3
   Note: added after new annotation (PR #142)

7. NADH-cytochrome b5 reductase 1 (EC 1.6.2.2) (Microsomal cytochrome b reductase) (P35)
   NADH + 2 Ferricytochrome b5 ⇌ H+ + NAD + 2 Ferrocytochrome b5  (mitochondrion)
   Genes: CBR1 or MCR1 or PGA3
   Note: added after new annotation (PR #142)

Genes: CHS3, CHS2, CHS1, PCM1, QRI1, CBR1, PGA3, MCR1

Subsystem: Amino sugar and nucleotide sugar metabolism